AGORA2 Acinetobacter baumannii AB TG2028: Methionine and cysteine metabolism
Organism: Acinetobacter baumannii AB TG2028
22 reactions and 26 genes.

1. homoserine O-trans-acetylase, EC 2.3.1.31
   Acetyl-CoA + L-homoserine ⇌ O-Acetyl-L-homoserine + CoA  (cytosol)
   Genes: 1221278.3.783.peg

2. O-acetylhomoserine (thiol)-lyase, EC 2.5.1.49
   O-Acetyl-L-homoserine + Hydrogen sulfide → Acetate + H+ + L-homocysteine  (cytosol)
   Genes: 1221278.3.3347.peg or 1221278.3.3436.peg

3. O-Acetyl-L-homoserine acetate-lyase, EC 2.5.1.49
   O-Acetyl-L-homoserine + Reduced thioredoxin + thiosulfate(2-) ⇌ Acetate + H+ + L-homocysteine + Sulfite + Oxidized thioredoxin  (cytosol)
   Genes: B775_RS0117820 or B775_RS0117355

4. cysteine synthase (Thiosulfate), EC 2.5.1.47
   O-Acetyl-L-serine + Reduced thioredoxin + thiosulfate(2-) ⇌ Acetate + L-cysteine + H+ + Sulfite + Oxidized thioredoxin  (cytosol)
   Genes: B775_RS0109930

5. Cysteine Desulfhydrase, EC 4.4.1.1
   L-cysteine + H2O → Hydrogen sulfide + Ammonium + Pyruvate  (cytosol)
   Genes: B775_RS0107910

6. cysteine synthase, EC 2.5.1.47
   O-Acetyl-L-serine + Hydrogen sulfide → Acetate + L-cysteine + H+  (cytosol)
   Genes: 1221278.3.1917_5.peg or 1221278.3.75_7.peg

7. O-succinylhomoserine lyase (H2S), irreversible, EC 4.2.99.9
   Hydrogen sulfide + O-Succinyl-L-homoserine → H+ + L-homocysteine + Succinate  (cytosol)
   Genes: B775_RS0117820 or B775_RS0117355

8. Adenosylhomocysteinase, EC 3.3.1.1
   S-Adenosyl-L-homocysteine + H2O ⇌ Adenosine + L-homocysteine  (cytosol)
   Genes: B775_RS0116765

9. Cystathionine Beta-Synthase, EC 4.2.1.22
   L-homocysteine + L-serine → L-cystathionine + H2O  (cytosol)
   Genes: 1221278.3.1917_5.peg or 1221278.3.75_7.peg

10. cystathionine b-lyase, EC 4.4.1.8
   L-cystathionine + H2O → L-homocysteine + Ammonium + Pyruvate  (cytosol)
   Genes: 1221278.3.1512_18.peg

11. homocysteine S-methyltransferase, EC 2.1.1.10
   S-Adenosyl-L-methionine + L-homocysteine → S-Adenosyl-L-homocysteine + H+ + L-methionine  (cytosol)
   Genes: 1221278.3.3012.peg

12. Methyltransferase, EC 2.1.1.-
   5 Methyltetrahydropteroyltri L glutamate + S-Adenosyl-L-homocysteine + H+ ⇌ S-Adenosyl-L-methionine + Tetrahydropteroyltri L glutamate  (cytosol)
   Genes: B775_RS0105530

13. S-adenosylhomocysteine nucleosidase reversible, EC 3.2.2.9
   S-Adenosyl-L-homocysteine + H2O ⇌ Adenine + S-Ribosyl-L-homocysteine  (cytosol)
   Genes: B775_RS0106565 and B775_RS0106565

14. Methionine Adenosyltransferase, EC 2.5.1.6
   ATP + H2O + L-methionine → S-Adenosyl-L-methionine + phosphate + Diphosphate  (cytosol)
   Genes: B775_RS0113365

15. L-methionine-S-oxide reductase, reversible, EC 1.8.4.13, 1.8.4.14
   L-Methionine Sulfoxide + Reduced thioredoxin ⇌ H2O + L-methionine + Oxidized thioredoxin  (cytosol)
   Genes: B775_RS0104030

16. Homocysteine Methyltransferase, EC 2.1.1.10
   L-homocysteine + S-Methyl-L-methionine → H+ + 2 L-methionine  (cytosol)
   Genes: B775_RS0115605

17. Methionine Synthase, EC 2.1.1.13
   5-Methyltetrahydrofolate + L-homocysteine → H+ + L-methionine + 5,6,7,8-Tetrahydrofolate  (cytosol)
   Genes: 1221278.3.2960.peg

18. 5 methyltetrahydropteroyltriglutamate homocysteine S methyltransferase, EC 2.1.1.14
   5 Methyltetrahydropteroyltri L glutamate + L-homocysteine → L-methionine + Tetrahydropteroyltri L glutamate  (cytosol)
   Genes: 1221278.3.1054_18.peg

19. RE3009C
   Phosphoadenosine phosphosulfate + Reduced thioredoxin → 2 H+ + adenosine 3,5-bismonophosphate(4-) + Sulfite + Oxidized thioredoxin  (cytosol)
   Genes: B775_RS0102300 and B775_RS0102300

20. Serine acetyltransferase (EC 2.3.1.30)
   Acetyl-CoA + L-serine → O-Acetyl-L-serine + CoA  (cytosol)
   Genes: 1221278.3.1689_2.peg or 1221278.3.2280_1.peg or 1221278.3.693_1.peg or 1221278.3.694_1.peg

21. 2-keto-4-methylthiobutyrate transamination, EC 2.6.1.5, 2.6.1.57
   2-keto-4-methylthiobutyrate + L-glutamate → 2-Oxoglutarate + L-methionine  (cytosol)
   Genes: B775_RS0107195

22. L-Serine Ammonia-Lyase Ec:4.3.1.17
   L-serine → Ammonium + Pyruvate  (cytosol)
   Genes: B775_RS0111205 and B775_RS0111205

Genes: B775_RS0105530, B775_RS0116765, B775_RS0106565, 1221278.3.3347.peg, 1221278.3.3436.peg, B775_RS0117820, B775_RS0117355, B775_RS0107910, 1221278.3.1917_5.peg, 1221278.3.75_7.peg, B775_RS0109930, 1221278.3.1512_18.peg, 1221278.3.3012.peg, B775_RS0115605, 1221278.3.783.peg, B775_RS0113365, 1221278.3.2960.peg, B775_RS0104030, 1221278.3.1054_18.peg, B775_RS0102300, 1221278.3.1689_2.peg, 1221278.3.2280_1.peg, 1221278.3.693_1.peg, 1221278.3.694_1.peg, B775_RS0107195, B775_RS0111205